One subsystem of SRR9220458.asm1 (Gibbons-Lab/2021_microbiome_course_data), a genome-scale metabolic model of an organism or community that the file does not name: 35 reactions and 28 genes.
The model file names no subsystems; reactions are grouped by the subsystem or pathway that their identifiers have in BiGG, VMH, KEGG or MetaCyc, so a group may be only a fragment of its pathway.

1. Acetylornithine deacetylase, EC 3.5.1.14, 3.5.1.16
   N2-Acetyl-L-ornithine + H2O -> Acetate + Ornithine  (cytosol)
   Genes: k141_275_8 or k141_399_43

2. Ornithine carbamoyltransferase, EC 2.1.3.3
   Carbamoyl phosphate + Ornithine <-> L-Citrulline + H+ + Phosphate  (cytosol)
   Genes: k141_163_28

3. Argininosuccinate synthase, EC 6.3.4.5
   L-Aspartate + ATP + L-Citrulline -> AMP + N(omega)-(L-Arginino)succinate + H+ + Diphosphate  (cytosol)
   Genes: k141_275_6 or k141_637_11

4. Argininosuccinate lyase, EC 4.3.2.1
   N(omega)-(L-Arginino)succinate <-> L-Arginine + Fumarate  (cytosol)
   Genes: k141_637_11

5. Arginine decarboxylase, EC 4.1.1.19
   L-Arginine + H+ -> Agmatine + CO2  (cytosol)
   Genes: k141_344_39 or k141_400_12

6. Arginine racemase
   L-Arginine <-> D-Arginine  (cytosol)
   Genes: k141_567_96

7. L Arginine pyruvate transaminase, EC 2.6.1.84
   L-Arginine + Pyruvate <-> 2-Oxoarginine + L-Alanine  (cytosol)
   Genes: k141_107_79

8. Ornithine carbamoyltransferase  catabolic
   L-Citrulline + H+ + Phosphate -> Carbamoyl phosphate + Ornithine  (cytosol)
   Genes: k141_163_28

9. Ornithine Decarboxylase, EC 4.1.1.17
   H+ + Ornithine -> CO2 + Putrescine  (cytosol)
   Genes: k141_400_12

10. Putrescine acetyltransferase, EC 2.3.1.57
   Acetyl-CoA + Putrescine -> N Acetylputrescine + CoA + H+  (cytosol)
   Genes: k141_77_20

11. N acetylputrescine oxygen oxireductase  deaminating, EC 1.4.3.4
   N Acetylputrescine + H2O + O2 -> Hydrogen peroxide + N4 Acetylaminobutanal + Ammonium  (cytosol)

12. N4 AcetylaminobutanalNAD oxidoreductase, EC 1.2.1.3
   H2O + N4 Acetylaminobutanal + NAD+ -> 4 Acetamidobutanoate + 2 H+ + NADH  (cytosol)
   Genes: k141_64_42

13. Putrescine Transaminase, EC 2.6.1.29, 2.6.1.82
   2-Oxoglutarate + Putrescine -> 4-Aminobutanal + L-Glutamate  (cytosol)
   Genes: k141_180_1

14. Aminobutyraldehyde dehydrogenase, EC 1.2.1.-, 1.2.1.19, 1.2.1.3
   4-Aminobutanal + H2O + NAD+ -> 4-Aminobutanoate + 2 H+ + NADH  (cytosol)
   Genes: k141_64_42

15. 4-aminobutyrate transaminase, EC 2.6.1.19
   4-Aminobutanoate + 2-Oxoglutarate -> L-Glutamate + Succinic semialdehyde  (cytosol)
   Genes: k141_180_1 or k141_275_10 or k141_445_47

16. N-acetylglutamate synthase, EC 2.3.1.1
   Acetyl-CoA + L-Glutamate -> N-Acetyl-L-glutamate + CoA + H+  (cytosol)
   Genes: k141_275_8

17. Acetylglutamate kinase, EC 2.7.2.8
   N-Acetyl-L-glutamate + ATP -> N-Acetyl-L-glutamyl 5-phosphate + ADP  (cytosol)
   Genes: k141_275_9

18. N-acetyl-g-glutamyl-phosphate reductase, EC 1.2.1.38
   N-Acetyl-L-glutamate 5-semialdehyde + NADP+ + Phosphate <-> N-Acetyl-L-glutamyl 5-phosphate + H+ + NADPH  (cytosol)
   Genes: k141_275_7

19. Acetylornithine transaminase, EC 2.6.1.11
   N2-Acetyl-L-ornithine + 2-Oxoglutarate <-> N-Acetyl-L-glutamate 5-semialdehyde + L-Glutamate  (cytosol)
   Genes: k141_226_2 or k141_275_10 or k141_445_47

20. Glutamate 5-kinase, EC 2.7.2.11
   ATP + L-Glutamate -> ADP + L-Glutamate 5-phosphate  (cytosol)
   Genes: k141_376_14 or k141_376_17

21. Glutamate-5-semialdehyde dehydrogenase, EC 1.2.1.41
   L-Glutamate 5-phosphate + H+ + NADPH -> L-Glutamate 5-semialdehyde + NADP+ + Phosphate  (cytosol)
   Genes: k141_376_14

22. L-glutamate 5-semialdehyde dehydratase (spontaneous)
   L-Glutamate 5-semialdehyde -> 1-Pyrroline-5-carboxylate + H2O + H+  (cytosol)
   Genes: none (spontaneous)

23. 1-pyrroline-5-carboxylate dehydrogenase, EC 1.2.1.88, 1.5.1.12
   1-Pyrroline-5-carboxylate + 2 H2O + NAD+ -> L-Glutamate + H+ + NADH  (cytosol)
   Genes: k141_444_12

24. Ornithine transaminase, EC 2.6.1.13
   2-Oxoglutarate + Ornithine <-> L-Glutamate 5-semialdehyde + L-Glutamate  (cytosol)
   Genes: k141_226_2 or k141_275_10

25. Pyrroline-5-carboxylate reductase, EC 1.5.1.2
   1-Pyrroline-5-carboxylate + 2 H+ + NADPH -> NADP+ + L-Proline  (cytosol)
   Genes: k141_91_21

26. Pyrroline-5-carboxylate reductase(nadh), EC 1.5.1.2, 1.5.99.8
   1-Pyrroline-5-carboxylate + 2 H+ + NADH -> NAD+ + L-Proline  (cytosol)
   Genes: k141_91_21

27. Glutamate 5 semialdehyde dehydrogenase, EC 1.2.1.41
   L-Glutamate 5-phosphate + H+ + NADH -> L-Glutamate 5-semialdehyde + NAD+ + Phosphate  (cytosol)
   Genes: k141_376_14

28. Succinate-semialdehyde dehydrogenase (NAD), EC 1.2.1.16, 1.2.1.24
   H2O + NAD+ + Succinic semialdehyde -> 2 H+ + NADH + Succinate  (cytosol)
   Genes: k141_107_66

29. Succinate-semialdehyde dehydrogenase (NADP), EC 1.2.1.16, 1.2.1.79
   H2O + NADP+ + Succinic semialdehyde -> 2 H+ + NADPH + Succinate  (cytosol)
   Genes: k141_107_66

30. Aminopeptidase (pro-gly)
   H2O + L-Prolinylglycine -> Glycine + L-Proline  (cytosol)
   Genes: k141_579_7

31. Carbamoyl-phosphate synthase (glutamine-hydrolysing), EC 6.3.5.5
   2 ATP + L-Glutamine + H2O + Bicarbonate -> 2 ADP + Carbamoyl phosphate + L-Glutamate + 2 H+ + Phosphate  (cytosol)
   Genes: k141_161_8 or k141_161_9 or k141_304_22 or (k141_161_8 and k141_161_9)

32. L erythro 4 Hydroxyglutamate2 oxoglutarate aminotransferase, EC 2.6.1.23
   2-Oxoglutarate + L erythro 4 Hydroxyglutamate -> 4 Hydroxy 2 oxoglutarate + L-Glutamate  (cytosol)
   Genes: k141_107_79 or k141_169_1 or k141_303_16

33. L hydroxyproline reductase  NADP, EC 1.5.1.12, 1.5.1.2
   L 1 Pyrroline 3 hydroxy 5 carboxylate + 2 H+ + NADPH <-> Trans 4 Hydroxy L proline + NADP+  (cytosol)
   Genes: k141_91_21

34. Trans-4-Hydroxy-L-proline:NAD+ 5-oxidoreductase Arginine and proline metabolism EC:1.5.1.2, EC 1.5.1.12
   Trans 4 Hydroxy L proline + NAD+ <-> L 1 Pyrroline 3 hydroxy 5 carboxylate + 2 H+ + NADH  (cytosol)
   Genes: k141_91_21

35. PY5CDHE
   L 1 Pyrroline 3 hydroxy 5 carboxylate + 2 H2O + NADP+ -> L erythro 4 Hydroxyglutamate + H+ + NADPH  (cytosol)

Genes: k141_180_1, k141_275_10, k141_445_47, k141_64_42, k141_275_9, k141_275_8, k141_399_43, k141_226_2, k141_275_7, k141_579_7, k141_344_39, k141_400_12, k141_567_96, k141_637_11, k141_275_6, k141_107_79, k141_161_8, k141_161_9, k141_304_22, k141_169_1, k141_303_16, k141_376_14, k141_376_17, k141_91_21, k141_163_28, k141_444_12, k141_77_20, k141_107_66

Subsystem: Arginine and proline metabolism